A KEGG organism pathway
Organism: Burkholderia ambifaria MC40-6 (Prokaryotes > Bacteria > Betaproteobacteria > Burkholderia)
Derived from the reference map by orthology, which does not show that the pathway is active here.

## Reaction sequence 1
1) L-Aspartate => Iminoaspartate. L-Aspartate + Oxygen <=> Iminoaspartate + Hydrogen peroxide (R00481, EC 1.4.3.16). Catalysed by L-aspartate oxidase: BamMC406_2422. Alternatively: L-Aspartate + NAD+ <=> Iminoaspartate + NADH + H+ (R07410, EC 1.4.1.21). Catalysed by aspartate dehydrogenase: BamMC406_4561. Alternatively: L-Aspartate + NADP+ <=> Iminoaspartate + NADPH + H+ (R07407, EC 1.4.1.21). Catalysed by aspartate dehydrogenase: BamMC406_4561.
2) Iminoaspartate => Quinolinate. Quinolinate + 2 H2O + Orthophosphate <=> Iminoaspartate + Glycerone phosphate (R04292, EC 2.5.1.72). Catalysed by quinolinate synthase: BamMC406_2424.
3) Quinolinate => Nicotinate D-ribonucleotide. Nicotinate D-ribonucleotide + Diphosphate + CO2 <=> Quinolinate + 5-Phospho-alpha-D-ribose 1-diphosphate (R03348, EC 2.4.2.19). Catalysed by nicotinate-nucleotide pyrophosphorylase (carboxylating): BamMC406_2423.
4) Nicotinate D-ribonucleotide <=> Deamino-NAD+. ATP + Nicotinate D-ribonucleotide <=> Diphosphate + Deamino-NAD+ (R03005, EC 2.7.7.1, 2.7.7.18). Catalysed by nicotinate-nucleotide adenylyltransferase: BamMC406_2214; bifunctional NMN adenylyltransferase/nudix hydrolase: BamMC406_4793.
5) Deamino-NAD+ => NAD+. ATP + Deamino-NAD+ + Ammonia <=> AMP + Diphosphate + NAD+ (R00189, EC 6.3.1.5). Catalysed by NAD+ synthase: BamMC406_5167. Alternatively: ATP + Deamino-NAD+ + L-Glutamine + H2O <=> AMP + Diphosphate + NAD+ + L-Glutamate (R00257, EC 6.3.5.1). Catalysed by NAD+ synthase (glutamine-hydrolysing): BamMC406_2322.

## Further reactions
Nicotinate => 6-Hydroxynicotinate. Nicotinate + H2O + 2 Ferricytochrome <=> 6-Hydroxynicotinate + 2 Ferrocytochrome + 2 H+ (R09473, EC 1.17.2.1). Catalysed by nicotinate dehydrogenase subunit A: BamMC406_5602; nicotinate dehydrogenase subunit B: BamMC406_5603.
Maleamate => Maleic acid. Maleic acid + Ammonia <=> Maleamate + H2O (R03540, EC 3.5.1.107). Catalysed by maleamate amidohydrolase: BamMC406_4889.
Succinate semialdehyde => Succinate. Succinate semialdehyde + NAD+ + H2O <=> Succinate + NADH + H+ (R00713, EC 1.2.1.16). Catalysed by succinate-semialdehyde dehydrogenase / glutarate-semialdehyde dehydrogenase: BamMC406_4298, BamMC406_6049, BamMC406_5242, BamMC406_4662.
Succinate semialdehyde => Succinate. Succinate semialdehyde + NADP+ + H2O <=> Succinate + NADPH + H+ (R00714, EC 1.2.1.16, 1.2.1.79). Catalysed by succinate-semialdehyde dehydrogenase / glutarate-semialdehyde dehydrogenase: BamMC406_4298, BamMC406_6049, BamMC406_5242, BamMC406_4662.
Nicotinate D-ribonucleotide <=> Nicotinate. Nicotinate D-ribonucleotide + Diphosphate + ADP + Orthophosphate <=> Nicotinate + 5-Phospho-alpha-D-ribose 1-diphosphate + ATP + H2O + H+ (R01724, EC 6.3.4.21). Catalysed by nicotinate phosphoribosyltransferase: BamMC406_6179, BamMC406_0980.
Nicotinate D-ribonucleotide => Nicotinate D-ribonucleoside. Nicotinate D-ribonucleotide + H2O <=> Nicotinate D-ribonucleoside + Orthophosphate (R03346, EC 3.1.3.5). Catalysed by 5'/3'-nucleotidase: BamMC406_3275, BamMC406_1734.
Nicotinamide => Nicotinate. Nicotinamide + H2O <=> Nicotinate + Ammonia (R01268, EC 3.5.1.19). Catalysed by nicotinamidase/pyrazinamidase: BamMC406_1823.
Nicotinamide D-ribonucleotide <=> NAD+. ATP + Nicotinamide D-ribonucleotide <=> Diphosphate + NAD+ (R00137, EC 2.7.7.1, 2.7.7.18). Catalysed by nicotinate-nucleotide adenylyltransferase: BamMC406_2214; bifunctional NMN adenylyltransferase/nudix hydrolase: BamMC406_4793.
NAD+ => NADP+. ATP + NAD+ <=> ADP + NADP+ (R00104, EC 2.7.1.23). Catalysed by NAD+ kinase: BamMC406_0662.
NAD+ <=> NADP+. NADPH + NAD+ + H+ <=> NADP+ + NADH + H+ (R13176, EC 7.1.1.1). Catalysed by proton-translocating NAD(P)+ transhydrogenase subunit alpha: BamMC406_5542; proton-translocating NAD(P)+ transhydrogenase subunit beta: BamMC406_5543.
Nicotinamide D-ribonucleotide <=> Nicotinamide. Nicotinamide D-ribonucleotide + Diphosphate <=> Nicotinamide + 5-Phospho-alpha-D-ribose 1-diphosphate (R01271, EC 2.4.2.12). Catalysed by nicotinamide phosphoribosyltransferase: BamMC406_4792.
Nicotinamide D-ribonucleotide => Nicotinate D-ribonucleotide. Nicotinamide D-ribonucleotide + H2O <=> Nicotinate D-ribonucleotide + Ammonia (R02322, EC 3.5.1.42). Catalysed by nicotinamide-nucleotide amidase: BamMC406_0553.
Nicotinamide D-ribonucleotide => Nicotinamide-beta-riboside. Nicotinamide D-ribonucleotide + H2O <=> Nicotinamide-beta-riboside + Orthophosphate (R02323, EC 3.1.3.5). Catalysed by 5'/3'-nucleotidase: BamMC406_3275, BamMC406_1734.

Name of this pathway: Nicotinate and nicotinamide metabolism - Burkholderia ambifaria MC40-6
KEGG pathway bac00760
Class: Metabolism > Metabolism of cofactors and vitamins

## Modules complete in this genome
NAD biosynthesis, aspartate => quinolinate => NAD (M00115)
